# Cardiolipin Biosynthesis CL(i-14:0/22:0/23:0/a-25:0) (PW255149)

Organism: Homo sapiens
Category: Metabolic

## Reactions among these elements
1. Dihydroxyacetone phosphate + NADH => Glycerol 3-phosphate + NAD; catalysed by Glycerol-3-phosphate dehydrogenase [NAD(+)], cytoplasmic (GPD1)
2. Isotetradecanoyl-CoA + Glycerol 3-phosphate => Coenzyme A + LysoPA(i-14:0/0:0); catalysed by Glycerol-3-phosphate acyltransferase (GPAM)

## Proteins
Glycerol-3-phosphate dehydrogenase [NAD(+)], cytoplasmic (GPD1, P21695); 1-Acyl-sn-glycerol-3-phosphate acyltransferase epsilon (AGPAT5, Q9NUQ2); Phosphatidate cytidylyltransferase 2 (CDS2, O95674); CDP-diacylglycerol--glycerol-3-phosphate 3-phosphatidyltransferase, mitochondrial (PGS1, Q32NB8); Phosphatidylglycerophosphatase and protein-tyrosine phosphatase 1 (PTPMT1, Q8WUK0); Cardiolipin synthase (CRLS1, Q9UJA2); Glycerol-3-phosphate acyltransferase

## Genes in the diagram
GPAM

## Metabolites
Coenzyme A; Cytidine monophosphate; Cytidine triphosphate; Dihydroxyacetone phosphate; Docosanoyl-CoA; Glycerol 3-phosphate; Hydrogen Ion; Isotetradecanoyl-CoA; LysoPA(i-14:0/0:0); NAD; NADH; PG(16:0/16:0); Phosphate; Pyrophosphate; Water

## Description
Cardiolipin (CL) is an important component of the inner mitochondrial membrane where it constitutes about 20% of the total lipid composition. It is essential for the optimal function of numerous enzymes that are involved in mitochondrial energy metabolism (Wikipedia). Cardiolipin biosynthesis occurs mainly in the mitochondria, but there also exists an alternative synthesis route for CDP-diacylglycerol that takes place in the endoplasmic reticulum. This second route may supplement this pathway. All membrane-localized enzymes are coloured dark green in the image. First, dihydroxyacetone phosphate (or glycerone phosphate) from glycolysis is used by the cytosolic enzyme glycerol-3-phosphate dehydrogenase [NAD(+)] to synthesize sn-glycerol 3-phosphate. Second, the mitochondrial outer membrane enzyme glycerol-3-phosphate acyltransferase esterifies an acyl-group to the sn-1 position of sn-glycerol 3-phosphate to form 1-acyl-sn-glycerol 3-phosphate (lysophosphatidic acid or LPA). Third, the enzyme 1-acyl-sn-glycerol-3-phosphate acyltransferase converts LPA into phosphatidic acid (PA or 1,2-diacyl-sn-glycerol 3-phosphate) by esterifying an acyl-group to the sn-2 position of the glycerol backbone. PA is then transferred to the inner mitochondrial membrane to continue cardiolipin synthesis. Fourth, magnesium-dependent phosphatidate cytidylyltransferase catalyzes the conversion of PA into CDP-diacylglycerol. Fifth, CDP-diacylglycerol--glycerol-3-phosphate 3-phosphatidyltransferase synthesizes phosphatidylglycerophosphate (PGP). Sixth, phosphatidylglycerophosphatase and protein-tyrosine phosphatase dephosphorylates PGP to form phosphatidylglycerol (PG). Last, cardiolipin synthase catalyzes the synthesis of cardiolipin by transferring a phosphatidyl group from a second CDP-diacylglycerol to PG. It requires a divalent metal cation cofactor.

## References
PMID 16678169, PMID 21173190, PMID 22409430, PMID 16460752